One subsystem of AGORA2 Escherichia coli EC1734, a genome-scale metabolic model of Escherichia coli EC1734, version 2.01: 4 reactions and 8 genes.

- Geranyl diphosphate + H2O <-> (3R)-Linalool + Diphosphate in the cytosol. geranyl-diphosphate diphosphate-lyase [(3R)-linalool-forming], encoded by ECEC1734_RS19745 or WP_000424181.1.
- H2O + NAD+ + trans-Citral <-> Geranic acid + 2 H+ + NADH in the cytosol. geranial:NAD+ oxidoreductase, encoded by ECEC1734_RS05060 or WP_000799956.1.
- 3-Hydroxy-5-methylhex-4-enoyl-CoA + NAD+ <-> 5-Methyl-3-oxo-4-hexenoyl-CoA + H+ + NADH in the cytosol. 3-hydroxy-5-methylhex-4-enoyl-CoA:NAD+ oxidoreductase, encoded by ECEC1734_RS10660 or ECEC1734_RS02240.
- 3-Hydroxy-3-(4-methylpent-3-en-1-yl)glutaryl-CoA <-> 7-Methyl-3-oxo-6-octenoyl-CoA + Acetate in the cytosol. 3-hydroxy-3-(4-methylpent-3-en-1-yl)glutaryl-CoA acetate-lyase, encoded by ECEC1734_RS05960 or WP_000224714.1.

Subsystem: Geraniol degradation